# Cardiolipin Biosynthesis CL(i-14:0/a-15:0/18:2(9Z,11Z)/a-15:0) (SMP0061156, PW062107)

Organism: Homo sapiens
Category: Disease

## Description
Cardiolipin (CL) is an important component of the inner mitochondrial membrane where it constitutes about 20% of the total lipid composition. It is essential for the optimal function of numerous enzymes that are involved in mitochondrial energy metabolism. (Wikipedia) Cardiolipin biosynthesis occurs mainly in the mitochondria, but there also exists an alternative synthesis route for CDP-diacylglycerol that takes place in the endoplasmic reticulum. This second route may supplement this pathway. All membrane-localized enzymes are coloured dark green in the image. First, dihydroxyacetone phosphate (or glycerone phosphate) from glycolysis is used by the cytosolic enzyme glycerol-3-phosphate dehydrogenase [NAD(+)] to synthesize sn-glycerol 3-phosphate. Second, the mitochondrial outer membrane enzyme glycerol-3-phosphate acyltransferase esterifies an acyl-group to the sn-1 position of sn-glycerol 3-phosphate to form 1-acyl-sn-glycerol 3-phosphate (lysophosphatidic acid or LPA). Third, the enzyme 1-acyl-sn-glycerol-3-phosphate acyltransferase converts LPA into phosphatidic acid (PA or 1,2-diacyl-sn-glycerol 3-phosphate) by esterifying an acyl-group to the sn-2 position of the glycerol backbone. PA is then transferred to the inner mitochondrial membrane to continue cardiolipin synthesis. Fourth, magnesium-dependent phosphatidate cytidylyltransferase catalyzes the conversion of PA into CDP-diacylglycerol. Fifth, CDP-diacylglycerol--glycerol-3-phosphate 3-phosphatidyltransferase synthesizes phosphatidylglycerophosphate (PGP). Sixth, phosphatidylglycerophosphatase and protein-tyrosine phosphatase dephosphorylates PGP to form phosphatidylglycerol (PG). Last, cardiolipin synthase catalyzes the synthesis of cardiolipin by transferring a phosphatidyl group from a second CDP-diacylglycerol to PG. It requires a divalent metal cation cofactor. Newly synthesized cardiolipins undergo remodeling, a process carried out by the enzyme tafazzin. A mutated tafazzin gene disrupts this post-synthetic remodeling and causes Barth syndrome (BTHS), an X-linked human disease (PMID: 16973164). BTHS patients seem to lack acyl specificity and consequently, many potential cardiolipin species can exist (PMID: 16226238).

## Reactions
1. NADH + Dihydroxyacetone phosphate + Hydrogen Ion => NAD + Glycerol 3-phosphate; enzyme: Glycerol-3-phosphate dehydrogenase [NAD(+)], cytoplasmic (GPD1)
2. Isotetradecanoyl-CoA + Glycerol 3-phosphate => Coenzyme A + LPA(i-14:0/0:0); enzyme: Glycerol-3-phosphate acyltransferase 1, mitochondrial (GPAM)
3. LPA(i-14:0/0:0) + Anteisopentadecanoyl-CoA => Coenzyme A + PA(i-14:0/a-15:0); enzyme: 1-acyl-sn-glycerol-3-phosphate acyltransferase epsilon (AGPAT5)
4. Cytidine triphosphate + PA(i-14:0/a-15:0) => CDP-DG(i-14:0/a-15:0) + Pyrophosphate; enzyme: Phosphatidate cytidylyltransferase 2 (CDS2); EC 2.7.7.41
5. CDP-DG(i-14:0/a-15:0) + Glycerol 3-phosphate => Cytidine monophosphate + PGP(i-14:0/a-15:0); enzyme: CDP-diacylglycerol--glycerol-3-phosphate 3-phosphatidyltransferase, mitochondrial (PGS1); EC 2.7.8.5
6. Water + PGP(i-14:0/a-15:0) => PG(i-14:0/a-15:0) + Phosphate; enzyme: Phosphatidylglycerophosphatase and protein-tyrosine phosphatase 1 (PTPMT1)
7. PG(i-14:0/a-15:0) + CDP-DG(18:2(9Z,11Z)/a-15:0) => Cytidine monophosphate + CL(i-14:0/a-15:0/18:2(9Z,11Z)/a-15:0); enzyme: Cardiolipin synthase (CRLS1)

## Linked pathways
Glycolysis via Dihydroxyacetone phosphate

## Proteins
Phosphatidate cytidylyltransferase 2 (CDS2, O95674); Cardiolipin synthase (CRLS1, Q9UJA2); CDP-diacylglycerol--glycerol-3-phosphate 3-phosphatidyltransferase, mitochondrial (PGS1, Q32NB8); Glycerol-3-phosphate acyltransferase 1, mitochondrial (GPAM, Q9HCL2); Glycerol-3-phosphate dehydrogenase [NAD(+)], cytoplasmic (GPD1, P21695); Phosphatidylglycerophosphatase and protein-tyrosine phosphatase 1 (PTPMT1, Q8WUK0); 1-acyl-sn-glycerol-3-phosphate acyltransferase epsilon (AGPAT5, Q9NUQ2)

## Metabolites
Anteisopentadecanoyl-CoA; CDP-DG(18:2(9Z,11Z)/a-15:0); CDP-DG(i-14:0/a-15:0); CL(i-14:0/a-15:0/18:2(9Z,11Z)/a-15:0); Coenzyme A; Cytidine monophosphate; Cytidine triphosphate; Dihydroxyacetone phosphate; Glycerol 3-phosphate; Hydrogen Ion; Isotetradecanoyl-CoA; LPA(i-14:0/0:0); NAD; NADH; PA(i-14:0/a-15:0); PG(i-14:0/a-15:0); PGP(i-14:0/a-15:0); Phosphate; Pyrophosphate; Water

## References
PMID 16678169, PMID 21173190, PMID 22409430, PMID 18238778, PMID 16460752, PMID 24549054, PMID 7772607, PMID 14702039, PMID 17974005